Model Exported from COBRA Toolbox (hongzhonglu/yeast_GEM_multi_omics_analysis): Arginine and proline metabolism
Organism: Saccharomyces cerevisiae S288C
21 reactions and 13 genes.

- H+ + S-adenosyl-L-methionine → CO2 + S-adenosylmethioninamine in the cytoplasm. adenosylmethionine decarboxylase, encoded by SPE2 [YOL052C].
- putrescine + S-adenosylmethioninamine → 5'-S-methyl-5'-thioadenosine + H+ + spermidine in the cytoplasm. spermidine synthase, encoded by SPE3 [YPR069C].
- H2O + spermidine + ubiquinone-6 → 4-aminobutanal + trimethylenediamine + ubiquinol-6 in the cytoplasm. deoxyhypusine synthase, cytosolic/mitochondrial, encoded by DYS1 [YHR068W].
- S-adenosylmethioninamine + spermidine → 5'-S-methyl-5'-thioadenosine + H+ + spermine in the cytoplasm. spermine synthase, encoded by SPE4 [YLR146C].
- H2O + oxygen + spermine → 3-aminopropanal + hydrogen peroxide + spermidine in the cytoplasm. poylamine oxidase, encoded by FMS1 [YMR020W].
- acetyl-CoA + spermidine → CoA + H+ + N(1)-acetylspermidine in the cytoplasm. spermidine acetyltransferase, no gene assigned.
- acetyl-CoA + spermine → CoA + H+ + N(1)-acetylspermine in the cytoplasm. diamine transaminase, encoded by PAA1 [YDR071C].
- 4-aminobutanal + H2O + NAD → gamma-aminobutyrate + 2 H+ + NADH in the cytoplasm. Aminobutyraldehyde dehydrogenase, encoded by ALD4 [YOR374W].
- 2-oxoglutarate + erythro-4-hydroxy-L-glutamic acid → 4-hydroxy-2-oxoglutarate + L-glutamate in the cytoplasm. L-erythro-4-hydroxyglutamate:2-oxoglutarate aminotransferase, encoded by AAT2 [YLR027C].
- ATP + L-glutamate → ADP + L-gamma-glutamyl phosphate in the cytoplasm. glutamate 5-kinase, encoded by PRO1 [YDR300C].
- H+ + L-gamma-glutamyl phosphate + NADPH → L-glutamic 5-semialdehyde + NADP(+) + phosphate in the cytoplasm. glutamate-5-semialdehyde dehydrogenase, encoded by PRO2 [YOR323C].
- L-glutamic 5-semialdehyde ⇌ 1-pyrroline-5-carboxylate + H+ + H2O in the cytoplasm. L-glutamate 5-semialdehyde dehydratase, no gene assigned.
- 1-pyrroline-5-carboxylate + 2 H+ + NADPH → L-proline + NADP(+) in the cytoplasm. pyrroline-5-carboxylate reductase, encoded by PRO3 [YER023W].
- 2-oxoglutarate + erythro-4-hydroxy-L-glutamic acid → 4-hydroxy-2-oxoglutarate + L-glutamate in the cytoplasm. L-erythro-4-hydroxyglutamate:2-oxoglutarate aminotransferase, encoded by AAT1 [YKL106W].
- 2-oxoglutarate + erythro-4-hydroxy-L-glutamic acid → 4-hydroxy-2-oxoglutarate + L-glutamate in the cytoplasm. L-erythro-4-hydroxyglutamate:2-oxoglutarate aminotransferase, encoded by AAT2 [YLR027C].
- H+ + ornithine → CO2 + putrescine in the cytoplasm. ornithine decarboxylase, encoded by SPE1 [YKL184W].
- 1-pyrroline-3-hydroxy-5-carboxylic acid + H+ + H2O → L-4-hydroxyglutamic semialdehyde in the cytoplasm. L-1-pyrroline-3-hydroxy-5-carboxylate spontaneous conversion to L-4-hydroxyglutamate semialdehyde, no gene assigned.
- N-phosphocreatine → phosphate + creatinine in the cytoplasm. R07420, no gene assigned.
- ADP + H+ + N(omega)-phospho-L-arginine ⇌ ATP + L-arginine in the cytoplasm. ATP:L-arginine Nomega-phosphotransferase, no gene assigned.
- 1-pyrroline-3-hydroxy-5-carboxylic acid + 2 H+ + NADPH → NADP(+) + trans-4-hydroxy-L-proline in the cytoplasm. L-hydroxyproline reductase (NADP), encoded by PRO3 [YER023W].
- NAD + trans-4-hydroxy-L-proline ⇌ 1-pyrroline-3-hydroxy-5-carboxylic acid + 2 H+ + NADH in the cytoplasm. trans-4-hydroxy-L-proline dehydrogenase, encoded by PRO3 [YER023W]. New rxns from databases curation (PR #304)